One subsystem of AGORA2 Escherichia coli O32 H37 str P4, a genome-scale metabolic model of Escherichia coli O32 H37 str P4, version 2.01: 8 reactions and 13 genes.

- L-3-Cyanoalanine + L-glutamate + H+ <-> gamma-Glutamyl-beta-cyanoalanine + H2O in the cytosol. (5-Glutamyl)-peptide:amino-acid 5-glutamyltransferase (EC 2.3.2.2), encoded by UWO_RS09080.
- L-3-Cyanoalanine + L-glutamate + 2 H+ -> gamma-Glutamyl-3-aminopropiononitrile + CO2 + H2O in the cytosol. (5-Glutamyl)-peptide:amino-acid 5-glutamyltransferase (EC 2.3.2.2), encoded by UWO_RS09080.
- L-cysteinylglycine + H2O -> L-cysteine + Glycine in the cytosol. Alanyl Aminopeptidase (Cys-Gly) (EC 3.4.11.1, 3.4.11.2, 3.4.11.23, 3.4.13.-, 3.4.13.18), encoded by UWO_RS02985 or UWO_RS15450 or UWO_RS16540 or UWO_RS19960 or UWO_RS11505 or UWO_RS19235 or UWO_RS15930 or (UWO_RS19235 or UWO_RS04850).
- ATP + L-cysteine + L-glutamate -> ADP + gamma-L-Glutamyl-L-cysteine + H+ + phosphate in the cytosol. Gamma-Glutamylcysteine Synthetase (EC 6.3.2.2), encoded by UWO_RS02875.
- ATP + gamma-L-Glutamyl-L-cysteine + Glycine -> ADP + Reduced glutathione + H+ + phosphate in the cytosol. Glutathione Synthetase (EC 6.3.2.3), encoded by UWO_RS06375.
- 2 Reduced glutathione + Hydrogen peroxide -> Oxidized glutathione + 2 H2O in the cytosol. Glutathione Peroxidase (EC 1.11.1.9), encoded by UWO_RS17800.
- 2 Reduced glutathione + NADP+ <-> Oxidized glutathione + H+ + NADPH in the cytosol. glutathione disulfide reductase (EC 1.8.1.7), encoded by UWO_RS02110.
- L-cysteinylglycine + L-glutamate -> Reduced glutathione + H2O in the cytosol. Gamma-glutamyltransferase (EC 2.3.2.2), encoded by UWO_RS09080.

Genes: UWO_RS09080, UWO_RS02985, UWO_RS15450, UWO_RS16540, UWO_RS19960, UWO_RS11505, UWO_RS19235, UWO_RS15930, UWO_RS04850, UWO_RS02875, UWO_RS17800, UWO_RS02110, UWO_RS06375

Subsystem: Glutathione metabolism